A KEGG organism pathway
Organism: Haloferax volcanii DS2 (Prokaryotes > Archaea > Methanobacteriota > Haloferax) (part 1 of 6)
Derived from the reference map by orthology, which does not show that the pathway is active here.

Reaction sequence 1 (genes listed for only part of it):
1. Acetyl-CoA + Oxaloacetate <=> Citrate. Citrate + CoA <=> Acetyl-CoA + H2O + Oxaloacetate (R00351, EC 2.3.3.5). Catalysed by 2-methylcitrate synthase: citZ (HVO_0466).
2. Citrate <=> Isocitrate. Citrate <=> cis-Aconitate + H2O (R01325, EC 4.2.1.3). Catalysed by aconitate hydratase A / 2-methylisocitrate dehydratase: citB2 (HVO_0541). Then: Isocitrate <=> cis-Aconitate + H2O (R01900, EC 4.2.1.3). Catalysed by aconitate hydratase A / 2-methylisocitrate dehydratase: citB2. Alternatively: Citrate <=> Isocitrate (R01324, EC 4.2.1.3). Catalysed by aconitate hydratase A / 2-methylisocitrate dehydratase: citB2.
3. Isocitrate <=> 2-Oxoglutarate. Isocitrate + NADP+ <=> Oxalosuccinate + NADPH + H+ (R01899, EC 1.1.1.42). Catalysed by isocitrate dehydrogenase: icd (HVO_2588). Then: Oxalosuccinate <=> 2-Oxoglutarate + CO2 (R00268, EC 1.1.1.42). Catalysed by isocitrate dehydrogenase: icd. Alternatively: Isocitrate + NADP+ <=> 2-Oxoglutarate + CO2 + NADPH + H+ (R00267, EC 1.1.1.42). Catalysed by isocitrate dehydrogenase: icd.
4. 2-Oxoglutarate + Enzyme N6-(lipoyl)lysine => [Dihydrolipoyllysine-residue succinyltransferase] S-succinyldihydrolipoyllysine. Reaction R00621 then R03316 or R01700. No gene is listed for this step.
5. [Dihydrolipoyllysine-residue succinyltransferase] S-succinyldihydrolipoyllysine => Succinyl-CoA + Enzyme N6-(dihydrolipoyl)lysine. Reaction R02570. No gene is listed for this step.
6. Enzyme N6-(dihydrolipoyl)lysine <=> Enzyme N6-(lipoyl)lysine. Enzyme N6-(dihydrolipoyl)lysine + NAD+ <=> Enzyme N6-(lipoyl)lysine + NADH + H+ (R07618, EC 1.8.1.4). Catalysed by dihydrolipoyl dehydrogenase: lpdA (HVO_2961).
  Alternative to steps 4-5: 2-Oxoglutarate <=> Succinyl-CoA. 2 Reduced ferredoxin + Succinyl-CoA + CO2 + 2 H+ <=> 2 Oxidized ferredoxin + 2-Oxoglutarate + CoA (R01197, EC 1.2.7.11, 1.2.7.3). Catalysed by 2-oxoglutarate/2-oxoacid ferredoxin oxidoreductase subunit alpha: korA (HVO_0888); 2-oxoglutarate/2-oxoacid ferredoxin oxidoreductase subunit beta: korB (HVO_0887).
7. Succinyl-CoA <=> Succinate. ATP + Succinate + CoA <=> ADP + Orthophosphate + Succinyl-CoA (R00405, EC 6.2.1.5). Catalysed by succinyl-CoA synthetase alpha subunit: sucD (HVO_2464); succinyl-CoA synthetase beta subunit: sucC (HVO_2465).
8. Succinate <=> Fumarate. Quinone + Succinate <=> Hydroquinone + Fumarate (R02164, EC 1.3.5.1). Catalysed by succinate dehydrogenase flavoprotein subunit: sdhA (HVO_2808); succinate dehydrogenase iron-sulfur subunit: sdhB (HVO_2809); succinate dehydrogenase cytochrome b subunit: sdhC (HVO_2811); succinate dehydrogenase membrane anchor subunit: sdhD (HVO_2810).
9. Fumarate <=> (S)-Malate. (S)-Malate <=> Fumarate + H2O (R01082, EC 4.2.1.2). Catalysed by fumarate hydratase, class II: fumC (HVO_2900).
10. (S)-Malate <=> Oxaloacetate. (S)-Malate + NAD+ <=> Oxaloacetate + NADH + H+ (R00342, EC 1.1.1.37). Catalysed by malate dehydrogenase: mdh (HVO_3007).

Reaction sequence 2:
1. Pyruvate <=> (S)-2-Acetolactate. (S)-2-Acetolactate + CO2 <=> 2 Pyruvate (R00226, EC 2.2.1.6). Catalysed by acetolactate synthase I/II/III large subunit: ilvB1 (HVO_1508), ilvB2 (HVO_A0529); acetolactate synthase I/III small subunit: ilvN (HVO_1507).
2. (S)-2-Acetolactate <=> 3-Hydroxy-3-methyl-2-oxobutanoic acid (R05071, EC 1.1.1.86). Catalysed by ketol-acid reductoisomerase: ilvC (HVO_1506).
3. 3-Hydroxy-3-methyl-2-oxobutanoic acid => (R)-2,3-Dihydroxy-3-methylbutanoate. (R)-2,3-Dihydroxy-3-methylbutanoate + NADP+ <=> 3-Hydroxy-3-methyl-2-oxobutanoic acid + NADPH + H+ (R04440, EC 1.1.1.86). Catalysed by ketol-acid reductoisomerase: ilvC.
  Alternative to steps 2-3: (S)-2-Acetolactate => (R)-2,3-Dihydroxy-3-methylbutanoate. (R)-2,3-Dihydroxy-3-methylbutanoate + NADP+ <=> (S)-2-Acetolactate + NADPH + H+ (R04439, EC 1.1.1.86). Catalysed by ketol-acid reductoisomerase: ilvC.
4. (R)-2,3-Dihydroxy-3-methylbutanoate <=> 3-Methyl-2-oxobutanoic acid. (R)-2,3-Dihydroxy-3-methylbutanoate <=> 3-Methyl-2-oxobutanoic acid + H2O (R04441, EC 4.2.1.9). Catalysed by dihydroxy-acid dehydratase: ilvD (HVO_2646).
5. 3-Methyl-2-oxobutanoic acid <=> L-Valine. L-Valine + 2-Oxoglutarate <=> 3-Methyl-2-oxobutanoic acid + L-Glutamate (R01214, EC 2.6.1.42). Catalysed by branched-chain amino acid aminotransferase: ilvE (HVO_0329), pabC (HVO_0708).
6. New starting compound: 2-Oxobutanoate <=> (S)-2-Aceto-2-hydroxybutanoate. Pyruvate + 2-Oxobutanoate <=> (S)-2-Aceto-2-hydroxybutanoate + CO2 (R08648, EC 2.2.1.6). Catalysed by acetolactate synthase I/II/III large subunit: ilvB1, ilvB2; acetolactate synthase I/III small subunit: ilvN.
7. (S)-2-Aceto-2-hydroxybutanoate <=> (R)-3-Hydroxy-3-methyl-2-oxopentanoate (R05069, EC 1.1.1.86). Catalysed by ketol-acid reductoisomerase: ilvC.
8. (R)-3-Hydroxy-3-methyl-2-oxopentanoate => (R)-2,3-Dihydroxy-3-methylpentanoate. (R)-2,3-Dihydroxy-3-methylpentanoate + NADP+ <=> (R)-3-Hydroxy-3-methyl-2-oxopentanoate + NADPH + H+ (R05068, EC 1.1.1.86). Catalysed by ketol-acid reductoisomerase: ilvC.
9. (R)-2,3-Dihydroxy-3-methylpentanoate <=> (S)-3-Methyl-2-oxopentanoic acid. (R)-2,3-Dihydroxy-3-methylpentanoate <=> (S)-3-Methyl-2-oxopentanoic acid + H2O (R05070, EC 4.2.1.9). Catalysed by dihydroxy-acid dehydratase: ilvD.
10. (S)-3-Methyl-2-oxopentanoic acid <=> L-Isoleucine. L-Isoleucine + 2-Oxoglutarate <=> (S)-3-Methyl-2-oxopentanoic acid + L-Glutamate (R02199, EC 2.6.1.42). Catalysed by branched-chain amino acid aminotransferase: ilvE, pabC.

Reaction sequence 3:
1. 5-Phospho-alpha-D-ribose 1-diphosphate + L-Glutamine <=> 5-Phosphoribosylamine. 5-Phosphoribosylamine + Diphosphate + L-Glutamate <=> L-Glutamine + 5-Phospho-alpha-D-ribose 1-diphosphate + H2O (R01072, EC 2.4.2.14). Catalysed by amidophosphoribosyltransferase: purF (HVO_2721).
2. 5-Phosphoribosylamine <=> 5'-Phosphoribosylglycinamide. ATP + 5-Phosphoribosylamine + Glycine <=> ADP + Orthophosphate + 5'-Phosphoribosylglycinamide (R04144, EC 6.3.4.13). Catalysed by phosphoribosylamine---glycine ligase: purD (HVO_1657), HVO_2530.
3. 5'-Phosphoribosylglycinamide <=> 5'-Phosphoribosyl-N-formylglycinamide. 10-Formyltetrahydrofolate + 5'-Phosphoribosylglycinamide <=> Tetrahydrofolate + 5'-Phosphoribosyl-N-formylglycinamide (R04325, EC 2.1.2.2). Catalysed by phosphoribosylglycinamide/phosphoribosylaminoimidazolecarboxamide formyltransferase: purNH (HVO_1085).
4. 5'-Phosphoribosyl-N-formylglycinamide <=> 2-(Formamido)-N1-(5'-phosphoribosyl)acetamidine. ATP + 5'-Phosphoribosyl-N-formylglycinamide + L-Glutamine + H2O <=> ADP + Orthophosphate + 2-(Formamido)-N1-(5'-phosphoribosyl)acetamidine + L-Glutamate (R04463, EC 6.3.5.3). Catalysed by phosphoribosylformylglycinamidine synthase subunit PurS: purS (HVO_2189); phosphoribosylformylglycinamidine synthase subunit PurQ / glutaminase: purQ (HVO_2188); phosphoribosylformylglycinamidine synthase subunit PurL: purL (HVO_1048).
5. 2-(Formamido)-N1-(5'-phosphoribosyl)acetamidine <=> Aminoimidazole ribotide. ATP + 2-(Formamido)-N1-(5'-phosphoribosyl)acetamidine <=> ADP + Orthophosphate + Aminoimidazole ribotide (R04208, EC 6.3.3.1). Catalysed by phosphoribosylformylglycinamidine cyclo-ligase: purM (HVO_1557).
6. Aminoimidazole ribotide <=> 5-Carboxyamino-1-(5-phospho-D-ribosyl)imidazole. ATP + Aminoimidazole ribotide + HCO3- <=> ADP + Orthophosphate + 5-Carboxyamino-1-(5-phospho-D-ribosyl)imidazole (R07404, EC 6.3.4.18). Catalysed by 5-(carboxyamino)imidazole ribonucleotide synthase: purK (HVO_0976).
7. 5-Carboxyamino-1-(5-phospho-D-ribosyl)imidazole <=> 1-(5-Phospho-D-ribosyl)-5-amino-4-imidazolecarboxylate (R07405, EC 5.4.99.18). Catalysed by 5-(carboxyamino)imidazole ribonucleotide mutase: purE (HVO_0977).
8. 1-(5-Phospho-D-ribosyl)-5-amino-4-imidazolecarboxylate <=> 1-(5'-Phosphoribosyl)-5-amino-4-(N-succinocarboxamide)-imidazole. ATP + 1-(5-Phospho-D-ribosyl)-5-amino-4-imidazolecarboxylate + L-Aspartate <=> ADP + Orthophosphate + 1-(5'-Phosphoribosyl)-5-amino-4-(N-succinocarboxamide)-imidazole (R04591, EC 6.3.2.6). Catalysed by phosphoribosylaminoimidazole-succinocarboxamide synthase: purC (HVO_2193).
9. 1-(5'-Phosphoribosyl)-5-amino-4-(N-succinocarboxamide)-imidazole <=> 1-(5'-Phosphoribosyl)-5-amino-4-imidazolecarboxamide. 1-(5'-Phosphoribosyl)-5-amino-4-(N-succinocarboxamide)-imidazole <=> Fumarate + 1-(5'-Phosphoribosyl)-5-amino-4-imidazolecarboxamide (R04559, EC 4.3.2.2). Catalysed by adenylosuccinate lyase: purB (HVO_1084).
10. 1-(5'-Phosphoribosyl)-5-amino-4-imidazolecarboxamide <=> 1-(5'-Phosphoribosyl)-5-formamido-4-imidazolecarboxamide. 10-Formyltetrahydrofolate + 1-(5'-Phosphoribosyl)-5-amino-4-imidazolecarboxamide <=> Tetrahydrofolate + 1-(5'-Phosphoribosyl)-5-formamido-4-imidazolecarboxamide (R04560, EC 2.1.2.3). Catalysed by phosphoribosylglycinamide/phosphoribosylaminoimidazolecarboxamide formyltransferase: purNH.
11. 1-(5'-Phosphoribosyl)-5-formamido-4-imidazolecarboxamide <=> IMP. IMP + H2O <=> 1-(5'-Phosphoribosyl)-5-formamido-4-imidazolecarboxamide (R01127, EC 3.5.4.10). Catalysed by IMP cyclohydrolase: purO (HVO_0011).

Reaction sequence 4 (genes listed for only part of it):
1. Uridine <=> alpha-D-Ribose 1-phosphate. Uridine + Orthophosphate <=> Uracil + alpha-D-Ribose 1-phosphate (R01876, EC 2.4.2.3). Catalysed by uridine phosphorylase: udp1 (HVO_1579).
2. New starting compound: Guanosine <=> alpha-D-Ribose 1-phosphate. Guanosine + Orthophosphate <=> Guanine + alpha-D-Ribose 1-phosphate (R02147, EC 2.4.2.15). Catalysed by guanosine phosphorylase: udp2 (HVO_2614).
3. alpha-D-Ribose 1-phosphate <=> D-Ribose 1,5-bisphosphate. alpha-D-Ribose 1-phosphate + ATP <=> D-Ribose 1,5-bisphosphate + ADP (R13089, EC 2.7.1.239). Catalysed by alpha-D-ribose-1-phosphate 5-kinase (ATP): suk (HVO_2612).
4. New starting compound: AMP <=> D-Ribose 1,5-bisphosphate. AMP + Orthophosphate <=> Adenine + D-Ribose 1,5-bisphosphate (R10836, EC 2.4.2.57). Catalysed by AMP phosphorylase: deoA (HVO_0965).
5. New starting compound: CMP <=> D-Ribose 1,5-bisphosphate. CMP + Orthophosphate <=> Cytosine + D-Ribose 1,5-bisphosphate (R10837, EC 2.4.2.57). Catalysed by AMP phosphorylase: deoA.
6. New starting compound: UMP <=> D-Ribose 1,5-bisphosphate. UMP + Orthophosphate <=> Uracil + D-Ribose 1,5-bisphosphate (R10838, EC 2.4.2.57). Catalysed by AMP phosphorylase: deoA.
7. D-Ribose 1,5-bisphosphate <=> D-Ribulose 1,5-bisphosphate (R10555, EC 5.3.1.29). Catalysed by ribose 1,5-bisphosphate isomerase: HVO_0966.
8. D-Ribulose 1,5-bisphosphate <=> 3-Phospho-D-glycerate. D-Ribulose 1,5-bisphosphate + Oxygen <=> 3-Phospho-D-glycerate + 2-Phosphoglycolate (R03140, EC 4.1.1.39). Catalysed by ribulose-bisphosphate carboxylase large chain: rbcL (HVO_0970).
9. From the product of step 7: D-Ribulose 1,5-bisphosphate <=> D-Ribulose 1-phosphate. Reaction R13090. No gene is listed for this step.
10. D-Ribulose 1-phosphate <=> Glycerone phosphate. D-Ribulose 1-phosphate <=> Glycerone phosphate + Glycolaldehyde (R12696, EC 4.1.2.-). Catalysed by ribulose 1-phosphate aldolase: HVO_A0268.

Reaction sequence 5:
1. 3-Methyl-2-oxobutanoic acid <=> 2-Dehydropantoate. 5,10-Methylenetetrahydrofolate + 3-Methyl-2-oxobutanoic acid + H2O <=> Tetrahydrofolate + 2-Dehydropantoate (R01226, EC 2.1.2.11). Catalysed by 3-methyl-2-oxobutanoate hydroxymethyltransferase: panB2 (HVO_2703).
2. 2-Dehydropantoate <=> (R)-Pantoate. (R)-Pantoate + NADP+ <=> 2-Dehydropantoate + NADPH + H+ (R02472, EC 1.1.1.169). Catalysed by 2-dehydropantoate 2-reductase: panE (HVO_0068).
3. (R)-Pantoate <=> (R)-4-Phosphopantoate. ATP + (R)-Pantoate <=> ADP + (R)-4-Phosphopantoate (R09378, EC 2.7.1.169). Catalysed by pantoate kinase: HVO_0675.
4. (R)-4-Phosphopantoate <=> D-4'-Phosphopantothenate. ATP + (R)-4-Phosphopantoate + beta-Alanine <=> AMP + Diphosphate + D-4'-Phosphopantothenate (R09379, EC 6.3.2.36). Catalysed by 4-phosphopantoate---beta-alanine ligase: HVO_0674.
5. D-4'-Phosphopantothenate <=> (R)-4'-Phosphopantothenoyl-L-cysteine. CTP + D-4'-Phosphopantothenate + L-Cysteine <=> CMP + Diphosphate + (R)-4'-Phosphopantothenoyl-L-cysteine (R04231, EC 6.3.2.5). Catalysed by phosphopantothenoylcysteine decarboxylase / phosphopantothenate---cysteine ligase: coaBC (HVO_1062).
6. (R)-4'-Phosphopantothenoyl-L-cysteine <=> Pantetheine 4'-phosphate. (R)-4'-Phosphopantothenoyl-L-cysteine <=> Pantetheine 4'-phosphate + CO2 (R03269, EC 4.1.1.36). Catalysed by phosphopantothenoylcysteine decarboxylase / phosphopantothenate---cysteine ligase: coaBC.
7. Pantetheine 4'-phosphate <=> Dephospho-CoA. ATP + Pantetheine 4'-phosphate <=> Diphosphate + Dephospho-CoA (R03035, EC 2.7.7.3). Catalysed by pantetheine-phosphate adenylyltransferase: coaD (HVO_1666).
8. Dephospho-CoA <=> CoA. GTP + Dephospho-CoA <=> GDP + CoA (R12608, EC 2.7.1.237). Catalysed by GTP-dependent dephospho-CoA kinase: HVO_1897.

Reaction sequence 6:
1. Acetyl-CoA + Oxaloacetate <=> Citrate. Reaction R00351 (citZ), as in step 1 of reaction sequence 1.
2. Citrate <=> cis-Aconitate. Reaction R01325 (citB2), as in step 2 of reaction sequence 1.
3. cis-Aconitate <=> Isocitrate. Reaction R01900 (citB2), as in step 2 of reaction sequence 1.
4. Isocitrate <=> Glyoxylate. Isocitrate <=> Succinate + Glyoxylate (R00479, EC 4.1.3.1). Catalysed by isocitrate/methylisocitrate lyase: aceA (HVO_1984).
5. Acetyl-CoA + Glyoxylate <=> (S)-Malate. L-Malyl-CoA <=> Acetyl-CoA + Glyoxylate (R00473, EC 4.1.3.24). Catalysed by bifunctional (S)-malyl-CoA lyase/thioesterase: aceB1 (HVO_1983), aceB2 (HVO_B0200). Then: L-Malyl-CoA + H2O <=> (S)-Malate + CoA (R10612, EC 3.1.2.30). Catalysed by bifunctional (S)-malyl-CoA lyase/thioesterase: aceB1, aceB2.
6. (S)-Malate <=> Oxaloacetate. Reaction R00342 (mdh), as in step 10 of reaction sequence 1.

Reaction sequence 7:
1. Glycerone phosphate <=> D-Glyceraldehyde 3-phosphate. D-Glyceraldehyde 3-phosphate <=> Glycerone phosphate (R01015, EC 5.3.1.1). Catalysed by triosephosphate isomerase (TIM): tpiA1 (HVO_1300), tpiA2 (HVO_2105).
2. D-Glyceraldehyde 3-phosphate <=> 3-Phospho-D-glyceroyl phosphate. D-Glyceraldehyde 3-phosphate + Orthophosphate + NAD+ <=> 3-Phospho-D-glyceroyl phosphate + NADH + H+ (R01061, EC 1.2.1.12, 1.2.1.59). Catalysed by glyceraldehyde 3-phosphate dehydrogenase (phosphorylating): gap2 (HVO_0481); glyceraldehyde-3-phosphate dehydrogenase (NAD(P)+) (phosphorylating): gap1 (HVO_0478). Alternatively: D-Glyceraldehyde 3-phosphate + Orthophosphate + NADP+ <=> 3-Phospho-D-glyceroyl phosphate + NADPH + H+ (R01063, EC 1.2.1.59). Catalysed by glyceraldehyde-3-phosphate dehydrogenase (NAD(P)+) (phosphorylating): gap1.
3. 3-Phospho-D-glyceroyl phosphate <=> 3-Phospho-D-glycerate. ATP + 3-Phospho-D-glycerate <=> ADP + 3-Phospho-D-glyceroyl phosphate (R01512, EC 2.7.2.3). Catalysed by phosphoglycerate kinase: pgk (HVO_0480).
4. 3-Phospho-D-glycerate <=> 2-Phospho-D-glycerate. 2-Phospho-D-glycerate <=> 3-Phospho-D-glycerate (R01518, EC 5.4.2.11, 5.4.2.12). Catalysed by 2,3-bisphosphoglycerate-dependent phosphoglycerate mutase: HVO_0113; 2,3-bisphosphoglycerate-independent phosphoglycerate mutase: gpmI (HVO_2516).
5. 2-Phospho-D-glycerate <=> Phosphoenolpyruvate. 2-Phospho-D-glycerate <=> Phosphoenolpyruvate + H2O (R00658, EC 4.2.1.11). Catalysed by enolase 1/2/3: eno (HVO_2774).
6. Phosphoenolpyruvate <=> Pyruvate. ATP + Pyruvate <=> ADP + Phosphoenolpyruvate (R00200, EC 2.7.1.40). Catalysed by pyruvate kinase: pykA (HVO_0806).

Reaction sequence 8 (genes listed for only part of it):
1. Acetyl-CoA <=> Acetoacetyl-CoA. 2 Acetyl-CoA <=> CoA + Acetoacetyl-CoA (R00238, EC 2.3.1.16, 2.3.1.9). Catalysed by acetyl-CoA C-acetyltransferase: acaB1 (HVO_0835), acaB2 (HVO_1025), acaB4 (HVO_A0522); acetyl-CoA acyltransferase: acaB3 (HVO_1914).
2. Acetoacetyl-CoA + Acetyl-CoA <=> (S)-3-Hydroxy-3-methylglutaryl-CoA. (S)-3-Hydroxy-3-methylglutaryl-CoA + CoA <=> Acetyl-CoA + H2O + Acetoacetyl-CoA (R01978, EC 2.3.3.10). Catalysed by hydroxymethylglutaryl-CoA synthase: hmgB (HVO_2419).
3. (S)-3-Hydroxy-3-methylglutaryl-CoA <=> (R)-Mevalonate. (R)-Mevalonate + CoA + 2 NADP+ <=> (S)-3-Hydroxy-3-methylglutaryl-CoA + 2 NADPH + 2 H+ (R02082, EC 1.1.1.34). Catalysed by hydroxymethylglutaryl-CoA reductase (NADPH): hmgA (HVO_2583).
4. (R)-Mevalonate <=> (R)-5-Phosphomevalonate. ATP + (R)-Mevalonate <=> ADP + (R)-5-Phosphomevalonate (R02245, EC 2.7.1.36). Catalysed by mevalonate kinase: mvk (HVO_2761).
5. (R)-5-Phosphomevalonate <=> trans-Anhydromevalonate 5-phosphate. Reaction R12894. No gene is listed for this step.
6. trans-Anhydromevalonate 5-phosphate <=> Isopentenyl phosphate. Reaction R12895. No gene is listed for this step.
  Alternative to steps 5-6: (R)-5-Phosphomevalonate <=> Isopentenyl phosphate. (R)-5-Phosphomevalonate + ATP <=> Isopentenyl phosphate + ADP + Orthophosphate + CO2 (R10561, EC 4.1.1.99). Catalysed by phosphomevalonate decarboxylase: mvaD (HVO_1412).
7. From the product of step 3: (R)-Mevalonate <=> (R)-Mevalonate 3-phosphate. Reaction R10779. No gene is listed for this step.
8. (R)-Mevalonate 3-phosphate <=> (R)-Mevalonate 3,5-bisphosphate. Reaction R10780. No gene is listed for this step.
9. (R)-Mevalonate 3,5-bisphosphate <=> Isopentenyl phosphate. Reaction R10781. No gene is listed for this step.
10. Isopentenyl phosphate <=> Isopentenyl diphosphate. ATP + Isopentenyl phosphate <=> ADP + Isopentenyl diphosphate (R10093, EC 2.7.4.26). Catalysed by isopentenyl phosphate kinase: HVO_2762.
11. Isopentenyl diphosphate <=> Dimethylallyl diphosphate (R01123, EC 5.3.3.2). Catalysed by isopentenyl-diphosphate Delta-isomerase: idiA (HVO_2506).

Reaction sequence 9:
1. Chorismate <=> Anthranilate. Chorismate + Ammonia <=> Anthranilate + Pyruvate + H2O (R00985, EC 4.1.3.27). Catalysed by anthranilate synthase component I: pabB (HVO_0710), trpE (HVO_2454); anthranilate synthase component II: pabA (HVO_0709), trpG (HVO_2453). Alternatively: Chorismate + L-Glutamine <=> Anthranilate + Pyruvate + L-Glutamate (R00986, EC 4.1.3.27). Catalysed by anthranilate synthase component I: pabB, trpE; anthranilate synthase component II: pabA, trpG.
2. Anthranilate <=> N-(5-Phospho-D-ribosyl)anthranilate. N-(5-Phospho-D-ribosyl)anthranilate + Diphosphate <=> Anthranilate + 5-Phospho-alpha-D-ribose 1-diphosphate (R01073, EC 2.4.2.18). Catalysed by anthranilate phosphoribosyltransferase: trpD2 (HVO_2226), trpD1 (HVO_2456).
3. N-(5-Phospho-D-ribosyl)anthranilate <=> 1-(2-Carboxyphenylamino)-1-deoxy-D-ribulose 5-phosphate (R03509, EC 5.3.1.24). Catalysed by phosphoribosylanthranilate isomerase: trpF (HVO_2455).
4. 1-(2-Carboxyphenylamino)-1-deoxy-D-ribulose 5-phosphate <=> Indoleglycerol phosphate. 1-(2-Carboxyphenylamino)-1-deoxy-D-ribulose 5-phosphate <=> Indoleglycerol phosphate + CO2 + H2O (R03508, EC 4.1.1.48). Catalysed by indole-3-glycerol phosphate synthase: trpC (HVO_0787).
5. Indoleglycerol phosphate <=> L-Tryptophan. L-Serine + Indoleglycerol phosphate <=> L-Tryptophan + D-Glyceraldehyde 3-phosphate + H2O (R02722, EC 4.2.1.20). Catalysed by tryptophan synthase alpha chain: trpA (HVO_0789); tryptophan synthase beta chain: trpB (HVO_0788).

Reaction sequence 10:
1. L-Glutamine <=> Carbamoyl phosphate. 2 ATP + L-Glutamine + HCO3- + H2O <=> 2 ADP + Orthophosphate + L-Glutamate + Carbamoyl phosphate (R00575, EC 6.3.5.5). Catalysed by carbamoyl-phosphate synthase large subunit: carB (HVO_2361); carbamoyl-phosphate synthase small subunit: carA (HVO_2508).
2. Carbamoyl phosphate <=> N-Carbamoyl-L-aspartate. Carbamoyl phosphate + L-Aspartate <=> Orthophosphate + N-Carbamoyl-L-aspartate (R01397, EC 2.1.3.2). Catalysed by aspartate carbamoyltransferase catalytic subunit: pyrB (HVO_1454); aspartate carbamoyltransferase regulatory subunit: pyrI (HVO_1455).
3. N-Carbamoyl-L-aspartate <=> (S)-Dihydroorotate. (S)-Dihydroorotate + H2O <=> N-Carbamoyl-L-aspartate (R01993, EC 3.5.2.3). Catalysed by dihydroorotase: pyrC (HVO_1816).
4. (S)-Dihydroorotate <=> Orotate. (S)-Dihydroorotate + Quinone <=> Orotate + Hydroquinone (R01868, EC 1.3.5.2). Catalysed by dihydroorotate dehydrogenase: pyrD (HVO_2943).
5. Orotate + 5-Phospho-alpha-D-ribose 1-diphosphate <=> Orotidine 5'-phosphate. Orotidine 5'-phosphate + Diphosphate <=> Orotate + 5-Phospho-alpha-D-ribose 1-diphosphate (R01870, EC 2.4.2.10). Catalysed by orotate phosphoribosyltransferase: pyrE2 (HVO_0333).
6. Orotidine 5'-phosphate <=> UMP. Orotidine 5'-phosphate <=> UMP + CO2 (R00965, EC 4.1.1.23). Catalysed by orotidine-5'-phosphate decarboxylase: pyrF (HVO_2577).

Reaction sequence 11:
1. L-Aspartate <=> 4-Phospho-L-aspartate. ATP + L-Aspartate <=> ADP + 4-Phospho-L-aspartate (R00480, EC 2.7.2.4). Catalysed by aspartate kinase: lysC (HVO_0008).
2. 4-Phospho-L-aspartate <=> L-Aspartate 4-semialdehyde. L-Aspartate 4-semialdehyde + Orthophosphate + NADP+ <=> 4-Phospho-L-aspartate + NADPH + H+ (R02291, EC 1.2.1.11). Catalysed by aspartate-semialdehyde dehydrogenase: asd (HVO_2487).
3. L-Aspartate 4-semialdehyde <=> L-Homoserine. L-Homoserine + NAD+ <=> L-Aspartate 4-semialdehyde + NADH + H+ (R01773, EC 1.1.1.3). Catalysed by homoserine dehydrogenase: hom1 (HVO_0358), hom2 (HVO_0601). Alternatively: L-Homoserine + NADP+ <=> L-Aspartate 4-semialdehyde + NADPH + H+ (R01775, EC 1.1.1.3). Catalysed by homoserine dehydrogenase: hom1, hom2.
4. L-Homoserine <=> O-Phospho-L-homoserine. ATP + L-Homoserine <=> ADP + O-Phospho-L-homoserine (R01771, EC 2.7.1.39). Catalysed by homoserine kinase: thrB (HVO_2338).
5. O-Phospho-L-homoserine <=> L-Threonine. O-Phospho-L-homoserine + H2O <=> L-Threonine + Orthophosphate (R01466, EC 4.2.3.1). Catalysed by threonine synthase: thrC1 (HVO_0470), thrC2 (HVO_0818), thrC3 (HVO_2969).

Reaction sequence 12:
1. 5-Amino-6-(1-D-ribitylamino)uracil <=> 5-Amino-5-(4-hydroxybenzyl)-6-(D-ribitylimino)-5,6-dihydrouracil. 5-Amino-6-(1-D-ribitylamino)uracil + L-Tyrosine + S-Adenosyl-L-methionine <=> 5-Amino-5-(4-hydroxybenzyl)-6-(D-ribitylimino)-5,6-dihydrouracil + Iminoglycine + L-Methionine + 5'-Deoxyadenosine (R12161, EC 2.5.1.147). Catalysed by 5-amino-6-(D-ribitylamino)uracil---L-tyrosine 4-hydroxyphenyl transferase: cofH (HVO_2198).
2. 5-Amino-5-(4-hydroxybenzyl)-6-(D-ribitylimino)-5,6-dihydrouracil <=> 7,8-Didemethyl-8-hydroxy-5-deazariboflavin. 5-Amino-5-(4-hydroxybenzyl)-6-(D-ribitylimino)-5,6-dihydrouracil + S-Adenosyl-L-methionine <=> 7,8-Didemethyl-8-hydroxy-5-deazariboflavin + Ammonia + L-Methionine + 5'-Deoxyadenosine (R12162, EC 4.3.1.32). Catalysed by 7,8-didemethyl-8-hydroxy-5-deazariboflavin synthase: cofG (HVO_2201).
3. New starting compound: (2S)-2-Phospholactate <=> (2S)-Lactyl-2-diphospho-5'-guanosine. (2S)-2-Phospholactate + GTP <=> (2S)-Lactyl-2-diphospho-5'-guanosine + Diphosphate (R09397, EC 2.7.7.68). Catalysed by 2-phospho-L-lactate/phosphoenolpyruvate guanylyltransferase: cofC (HVO_2202).
4. (2S)-Lactyl-2-diphospho-5'-guanosine + 7,8-Didemethyl-8-hydroxy-5-deazariboflavin <=> Coenzyme F420-0. 7,8-Didemethyl-8-hydroxy-5-deazariboflavin + (2S)-Lactyl-2-diphospho-5'-guanosine <=> Coenzyme F420-0 + GMP (R09398, EC 2.7.8.28). Catalysed by LPPG:FO 2-phospho-L-lactate transferase: cofD (HVO_2479).
5. Coenzyme F420-0 <=> Coenzyme F420-1. Coenzyme F420-0 + GTP + L-Glutamate <=> Coenzyme F420-1 + GDP + Orthophosphate (R09399, EC 6.3.2.31). Catalysed by coenzyme F420-0:L-glutamate ligase / coenzyme F420-1:gamma-L-glutamate ligase: cofE (HVO_1936).
6. Coenzyme F420-1 <=> Coenzyme F420. Coenzyme F420-1 + GTP + L-Glutamate <=> Coenzyme F420 + GDP + Orthophosphate (R09400, EC 6.3.2.34). Catalysed by coenzyme F420-0:L-glutamate ligase / coenzyme F420-1:gamma-L-glutamate ligase: cofE.

Reaction sequence 13:
1. D-Gluconic acid <=> 2-Dehydro-3-deoxy-D-gluconate. D-Gluconic acid <=> 2-Dehydro-3-deoxy-D-gluconate + H2O (R01538, EC 4.2.1.140). Catalysed by gluconate/galactonate dehydratase: gnaD (HVO_1488).
2. 2-Dehydro-3-deoxy-D-gluconate <=> 2-Dehydro-3-deoxy-6-phospho-D-gluconate. ATP + 2-Dehydro-3-deoxy-D-gluconate <=> ADP + 2-Dehydro-3-deoxy-6-phospho-D-gluconate (R01541, EC 2.7.1.45). Catalysed by 2-dehydro-3-deoxygluconokinase: kdgK1 (HVO_0549), kdgK2 (HVO_A0328).
3. 2-Dehydro-3-deoxy-6-phospho-D-gluconate <=> D-Glyceraldehyde 3-phosphate + Pyruvate (R05605, EC 4.1.2.14, 4.1.2.55). Catalysed by 2-dehydro-3-deoxy-phosphogluconate/2-dehydro-3-deoxy-6-phosphogalactonate aldolase: kdgA1 (HVO_0950), kdgA2 (HVO_A0290), kdgA3 (HVO_A0329).
4. D-Glyceraldehyde 3-phosphate <=> 3-Phospho-D-glyceroyl phosphate. Reaction R01061 (gap2, gap1), as in step 2 of reaction sequence 7. Alternatively: Reaction R01063 (gap1), as in step 2 of reaction sequence 7.
5. 3-Phospho-D-glyceroyl phosphate <=> 3-Phospho-D-glycerate. Reaction R01512 (pgk), as in step 3 of reaction sequence 7.

Reaction sequence 14:
1. Lycopene <=> Dihydroisopentenyldehydrorhodopin. Dimethylallyl diphosphate + Lycopene + H2O <=> Dihydroisopentenyldehydrorhodopin + Diphosphate (R12285, EC 2.5.1.150). Catalysed by lycopene elongase/hydratase (dihydrobisanhydrobacterioruberin-forming): lye (HVO_2527).
2. Dihydroisopentenyldehydrorhodopin <=> Isopentenyldehydrorhodopin. Dihydroisopentenyldehydrorhodopin + Acceptor <=> Isopentenyldehydrorhodopin + Reduced acceptor (R12708, EC 1.3.99.37). Catalysed by 1-hydroxy-2-isopentenylcarotenoid 3,4-desaturase: crtI (HVO_2528).
3. Isopentenyldehydrorhodopin <=> Dihydrobisanhydrobacterioruberin. Dimethylallyl diphosphate + Isopentenyldehydrorhodopin + H2O <=> Dihydrobisanhydrobacterioruberin + Diphosphate (R12286, EC 2.5.1.150). Catalysed by lycopene elongase/hydratase (dihydrobisanhydrobacterioruberin-forming): lye.
4. Dihydrobisanhydrobacterioruberin <=> Bisanhydrobacterioruberin. Dihydrobisanhydrobacterioruberin + Acceptor <=> Bisanhydrobacterioruberin + Reduced acceptor (R12709, EC 1.3.99.37). Catalysed by 1-hydroxy-2-isopentenylcarotenoid 3,4-desaturase: crtI.
5. Bisanhydrobacterioruberin <=> Monoanhydrobacterioruberin. Monoanhydrobacterioruberin <=> Bisanhydrobacterioruberin + H2O (R12712, EC 4.2.1.161). Catalysed by bisanhydrobacterioruberin hydratase: HVO_2526.
6. Monoanhydrobacterioruberin <=> Bacterioruberin. Bacterioruberin <=> Monoanhydrobacterioruberin + H2O (R12711, EC 4.2.1.161). Catalysed by bisanhydrobacterioruberin hydratase: HVO_2526.

Reaction sequence 15:
1. UMP <=> UDP. ATP + UMP <=> ADP + UDP (R00158, EC 2.7.4.22). Catalysed by uridylate kinase: HVO_1866.
2. UDP <=> UTP. ATP + UDP <=> ADP + UTP (R00156, EC 2.7.4.6). Catalysed by nucleoside-diphosphate kinase: ndk (HVO_2740).
3. UTP <=> CTP. ATP + UTP + Ammonia <=> ADP + Orthophosphate + CTP (R00571, EC 6.3.4.2). Catalysed by CTP synthase: pyrG (HVO_2624). Alternatively: ATP + UTP + L-Glutamine + H2O <=> ADP + Orthophosphate + CTP + L-Glutamate (R00573, EC 6.3.4.2). Catalysed by CTP synthase: pyrG.
4. CTP <=> CDP. ATP + CDP <=> ADP + CTP (R00570, EC 2.7.4.6). Catalysed by nucleoside-diphosphate kinase: ndk.

Reaction sequence 16:
1. L-Glutamate <=> LysW-L-glutamate. L-Glutamate + alpha-Aminoadipate carrier protein LysW + ATP <=> LysW-L-glutamate + ADP + Orthophosphate (R10929, EC 6.3.2.60). Catalysed by glutamate---[amino group carrier protein] ligase: argX (HVO_0046).
2. LysW-L-glutamate <=> LysW-L-glutamyl 5-phosphate. LysW-L-glutamate + ATP <=> LysW-L-glutamyl 5-phosphate + ADP (R10930, EC 2.7.2.19). Catalysed by [amino group carrier protein]-L-2-aminoadipate/L-glutamate 6-kinase: argB (HVO_0044).
3. LysW-L-glutamyl 5-phosphate <=> LysW-L-glutamate 5-semialdehyde. LysW-L-glutamyl 5-phosphate + NADPH + H+ <=> LysW-L-glutamate 5-semialdehyde + NADP+ + Orthophosphate (R10931, EC 1.2.1.106). Catalysed by [amino group carrier protein]-6-phospho-L-2-aminoadipate/5-phospho-L-glutamate reductase: argC (HVO_0045).
4. LysW-L-glutamate 5-semialdehyde <=> LysW-L-ornithine. LysW-L-glutamate 5-semialdehyde + L-Glutamate <=> LysW-L-ornithine + 2-Oxoglutarate (R10932, EC 2.6.1.-). Catalysed by [amino-group carrier protein]-gamma-(L-lysyl/L-ornithyl)-L-glutamate aminotransferase: argD (HVO_0043).
5. LysW-L-ornithine <=> L-Ornithine. LysW-L-ornithine + H2O <=> L-Ornithine + alpha-Aminoadipate carrier protein LysW (R10933, EC 3.5.1.132). Catalysed by [amino group carrier protein]-lysine/ornithine hydrolase: argE (HVO_0042).

The pathway described above: Metabolic pathways - Haloferax volcanii DS2
KEGG pathway hvo01100
Class: Pathway map
